Glutamate metabolism in Pseudomonas putida KT2440
Subsystem of m9-EX_glcn_e:7.44Context_Model (extrevaro/e-merlin), a genome-scale metabolic model of Pseudomonas putida KT2440. It holds 11 reactions and 12 genes.
The model file names no subsystems; reactions are grouped by the subsystem or pathway that their identifiers have in BiGG, VMH, KEGG or MetaCyc, so a group may be only a fragment of its pathway.

- L-Glutamate 5-phosphate + H+ + NADPH => L-Glutamate 5-semialdehyde + NADP+ + Phosphate in the cytosol. Glutamate-5-semialdehyde dehydrogenase (EC 1.2.1.41), encoded by PP_4811.
- L-Glutamate 5-phosphate + H+ + NADPH <=> L-Glutamate 5-semialdehyde + NADP+ + Phosphate in the cytosol. Glutamate-5-semialdehyde dehydrogenase (EC 1.2.1.41), encoded by PP_4811.
- L-Glutamine + H2O => L-Glutamate + Ammonium in the periplasm. Glutaminase (EC 1.4.1.13, 1.4.7.1, 3.5.1.2), encoded by PP_2453.
- ATP C10H12N5O13P3 + L-Glutamate + Ammonium => ADP C10H12N5O10P2 + L-Glutamine + H+ + Phosphate in the cytosol. Glutamine synthetase (EC 6.3.1.2), encoded by PP_5046.
- ATP C10H12N5O13P3 + L-Glutamine + L-Glutamyl-tRNA(Gln) + H2O => ADP C10H12N5O10P2 + L-Glutamate + L-Glutaminyl-tRNA(Gln) + H+ + Phosphate in the cytosol. Glutamyl-tRNA(Gln) amidotransferase (EC 6.3.5.7), encoded by PP_0930 and PP_0931 and PP_0932.
- ATP C10H12N5O13P3 + L-Cysteine + L-Glutamate => ADP C10H12N5O10P2 + Gamma-L-Glutamyl-L-cysteine + H+ + Phosphate in the cytosol. Gamma-glutamylcysteine synthetase (EC 6.3.2.2), encoded by PP_0243.
- L-Glutamate + H2O + NAD+ <=> 2-Oxoglutarate + H+ + NADH + Ammonium in the cytosol. Glutamate dehydrogenase  NAD (EC 1.4.1.2, 1.4.1.3, 1.4.1.4), encoded by PP_2080.
- L-Glutamate + H2O + NADP+ <=> 2-Oxoglutarate + H+ + NADPH + Ammonium in the cytosol. Glutamate dehydrogenase (NADP) (EC 1.4.1.13, 1.4.1.3, 1.4.1.4), encoded by PP_0675.
- 2-Oxoglutarate + L-Glutamine + H+ + NADPH => 2 L-Glutamate + NADP+ in the cytosol. Glutamate synthase (NADPH) (EC 1.4.1.13), encoded by PP_5075 and PP_5076.
- ATP C10H12N5O13P3 + L-Glutamate + Ammonium => ADP C10H12N5O10P2 + L-Glutamine + H+ + Phosphate in the cytosol. Glutamine synthetase (EC 6.3.1.2), encoded by PP_5046.
- ATP C10H12N5O13P3 + L-Cysteine + L-Glutamate => ADP C10H12N5O10P2 + Gamma-L-Glutamyl-L-cysteine + H+ + Phosphate in the cytosol. Gamma-glutamylcysteine synthetase (EC 6.3.2.2), encoded by PP_0243 or PP_3253.